Methylglyoxal Metabolism in Exiguobacterium aurantiacum DSM 6208
Subsystem of EMBL GEMs Exiguobacterium aurantiacum DSM 6208, a genome-scale metabolic model of Exiguobacterium aurantiacum DSM 6208. It holds 7 reactions and 8 genes.
The model file names no subsystems; reactions are grouped by the subsystem or pathway that their identifiers have in BiGG, VMH, KEGG or MetaCyc, so a group may be only a fragment of its pathway.

- Dihydroxyacetone phosphate → Methylglyoxal + Phosphate in the cytosol. Methylglyoxal synthase (EC 4.2.3.3), encoded by WP_029333915.1 or WP_029335266.1 (can also be spontaneous).
- H+ + Methylglyoxal + NADPH → Acetol + NADP+ in the cytosol. Aldose reductase (methylglyoxal) (EC 1.1.1.-), encoded by WP_029333963.1 or WP_029334526.1.
- H+ + Methylglyoxal + NADH → D-Lactaldehyde + NAD+ in the cytosol. D-Lactaldehyde:NAD+ 1-oxidoreductase (EC 1.1.1.79), encoded by WP_029333907.1.
- H+ + D-Lactaldehyde + NADH ⇌ (R)-Propane-1,2-diol + NAD+ in the cytosol. Lacaldehyde reductase (R-propane-1,2-diol forming) (EC 1.1.1.77), no gene assigned.
- H+ + Methylglyoxal + NADPH → L-Lactaldehyde + NADP+ in the cytosol. L-Lactaldehyde:NADP+ 1-oxidoreductase (EC 1.2.1.49), no gene assigned.
- Reduced glutathione + Methylglyoxal → (R)-S-Lactoylglutathione in the cytosol. Lactoylglutathione lyase (EC 4.4.1.5), encoded by WP_029333949.1.
- H2O + (R)-S-Lactoylglutathione → Reduced glutathione + H+ + D-Lactate in the cytosol. Hydroxyacylglutathione hydrolase (EC 3.1.2.6), encoded by WP_029334778.1 or WP_029335017.1.

Genes: WP_029333963.1, WP_029334526.1, WP_029334778.1, WP_029335017.1, WP_029333907.1, WP_029333949.1, WP_029333915.1, WP_029335266.1